One carbon pool by folate in Pseudomonas aeruginosa
Subsystem of Pseudomonas_aeruginosa_RSW8_SEED_model (liaochen1988/Source_code_for_Pseudomonas_Metabolomics_Paper), a genome-scale metabolic model of Pseudomonas aeruginosa. It holds 10 reactions and 7 genes.
The model file names no subsystems; reactions are grouped by the subsystem or pathway that their identifiers have in BiGG, VMH, KEGG or MetaCyc, so a group may be only a fragment of its pathway.

- NADP + 5-Methyltetrahydrofolate ⇌ NADPH + H+ + 5-10-Methylenetetrahydrofolate in the cytosol_0. 5-methyltetrahydrofolate:NADP+ oxidoreductase (EC 1.5.1.20), encoded by fig|287.6647.peg.494.
- NADP + 5-10-Methylenetetrahydrofolate ⇌ NADPH + 5-10-Methenyltetrahydrofolate in the cytosol_0. 5,10-methylenetetrahydrofolate:NADP+ oxidoreductase (EC 1.5.1.5), encoded by fig|287.6647.peg.3930 and fig|287.6647.peg.3930.
- H2O + 5-10-Methenyltetrahydrofolate ⇌ H+ + 10-Formyltetrahydrofolate in the cytosol_0. 5,10-Methenyltetrahydrofolate 5-hydrolase(decyclizing) (EC 3.5.4.9), encoded by fig|287.6647.peg.3930 and fig|287.6647.peg.3930.
- 2 H+ + Tetrahydrofolate + N-Formyl-GAR ⇌ H2O + 5-10-Methenyltetrahydrofolate + GAR in the cytosol_0. rxn03005 (EC 2.1.2.2), encoded by fig|287.6647.peg.4825.
- H2O + 5-10-Methenyltetrahydrofolate ⇌ H+ + 5-Formyltetrahydrofolate in the cytosol_0. S Aminomethyldihydrolipoylprotein 6S tetrahydrofolate aminomethyltransferase ammonia forming (EC 2.1.2.10), encoded by fig|287.6647.peg.4825.
- L-Glutamate + 5-Formyltetrahydrofolate ⇌ H+ + Tetrahydrofolate + N-Formyl-L-glutamate in the cytosol_0. 5-Formyltetrahydrofolate:L-glutamate N-formiminotransferase (EC 2.1.2.5), encoded by fig|287.6647.peg.18.
- NADP + Tetrahydrofolate ⇌ NADPH + H+ + Dihydrofolate in the cytosol_0. 5,6,7,8-Tetrahydrofolate:NADP+ oxidoreductase (EC 1.5.1.3), encoded by fig|287.6647.peg.1655 or fig|287.6647.peg.411.
- NADP + Dihydrofolate ⇌ NADPH + H+ + Folate in the cytosol_0. Dihydrofolate:NADP+ oxidoreductase (EC 1.5.1.3), encoded by fig|287.6647.peg.1655 or fig|287.6647.peg.411.
- ATP + 5-Formyltetrahydrofolate → ADP + Phosphate + 5-10-Methenyltetrahydrofolate in the cytosol_0. 5-Formyltetrahydrofolate cyclo-ligase (ADP-forming) (EC 6.3.3.2), encoded by fig|287.6647.peg.6230.
- NAD + 5-Methyltetrahydrofolate ⇌ NADH + H+ + 5-10-Methylenetetrahydrofolate in the cytosol_0. 5-methyltetrahydrofolate:NAD+ oxidoreductase (EC 1.5.1.20), encoded by fig|287.6647.peg.494.